Pathway: 2-Oxocarboxylic acid metabolism - Acetobacter senegalensis
KEGG pathway asz01210
Organism: Acetobacter senegalensis (Prokaryotes > Bacteria > Alphaproteobacteria > Acetobacter)
Projected from a reference pathway through KEGG orthologs, so not all of it need apply to this organism.
Class: Pathway map

2-Oxocarboxylic acids, also called 2-oxo acids and alpha-keto acids, are the most elementary set of metabolites that includes pyruvate (2-oxopropanoate), 2-oxobutanoate, oxaloacetate (2-oxosuccinate) and 2-oxoglutarate. This diagram illustrates the architecture of chain extension and modification reaction modules for 2-oxocarboxylic acids. The chain extension module RM001 is a tricarboxylic pathway where acetyl-CoA derived carbon is used to extend the chain length by one. The chain modification modules RM002 (including RM032) and RM033, together with a reductive amination step (RC00006 or RC00036), generate basic and branched-chain amino acids, respectively. The modification module RM030 is used in the biosynthesis of glucosinolates, a class of plant secondary metabolites, for conversion to oxime followed by addition of thio-glucose moiety. Furthermore, the chain extension from 2-oxoadipate to 2-oxosuberate is followed by coenzyme B biosynthesis in methonogenic archaea.

Valine/isoleucine biosynthesis, pyruvate => valine / 2-oxobutanoate => isoleucine (module M00019, complete in this genome):
(1) Pyruvate => (S)-2-Acetolactate. (S)-2-Acetolactate + CO2 <=> 2 Pyruvate (R00226, EC 2.2.1.6). Catalysed by acetolactate synthase I/II/III large subunit: alsS (ASN_2040), ASN_2110, ASN_638; acetolactate synthase I/III small subunit: ilvH (ASN_637).
(2) (S)-2-Acetolactate <=> 3-Hydroxy-3-methyl-2-oxobutanoic acid (R05071, EC 1.1.1.86). Catalysed by ketol-acid reductoisomerase: ilvC (ASN_636).
(3) 3-Hydroxy-3-methyl-2-oxobutanoic acid => (R)-2,3-Dihydroxy-3-methylbutanoate. (R)-2,3-Dihydroxy-3-methylbutanoate + NADP+ <=> 3-Hydroxy-3-methyl-2-oxobutanoic acid + NADPH + H+ (R04440, EC 1.1.1.86). Catalysed by ketol-acid reductoisomerase: ilvC.
Alternative to steps 2-3: (S)-2-Acetolactate => (R)-2,3-Dihydroxy-3-methylbutanoate. (R)-2,3-Dihydroxy-3-methylbutanoate + NADP+ <=> (S)-2-Acetolactate + NADPH + H+ (R04439, EC 1.1.1.86). Catalysed by ketol-acid reductoisomerase: ilvC.
(4) (R)-2,3-Dihydroxy-3-methylbutanoate => 3-Methyl-2-oxobutanoic acid. (R)-2,3-Dihydroxy-3-methylbutanoate <=> 3-Methyl-2-oxobutanoic acid + H2O (R04441, EC 4.2.1.9). Catalysed by dihydroxy-acid dehydratase: ilvD (ASN_1187).
(5) 3-Methyl-2-oxobutanoic acid <=> L-Valine. L-Valine + 2-Oxoglutarate <=> 3-Methyl-2-oxobutanoic acid + L-Glutamate (R01214, EC 2.6.1.42). Catalysed by branched-chain amino acid aminotransferase: ilvE (ASN_1058).
(6) New starting compound: 2-Oxobutanoate => (S)-2-Aceto-2-hydroxybutanoate. Pyruvate + 2-Oxobutanoate <=> (S)-2-Aceto-2-hydroxybutanoate + CO2 (R08648, EC 2.2.1.6). Catalysed by acetolactate synthase I/II/III large subunit: alsS, ASN_2110, ASN_638; acetolactate synthase I/III small subunit: ilvH.
(7) (S)-2-Aceto-2-hydroxybutanoate <=> (R)-3-Hydroxy-3-methyl-2-oxopentanoate (R05069, EC 1.1.1.86). Catalysed by ketol-acid reductoisomerase: ilvC.
(8) (R)-3-Hydroxy-3-methyl-2-oxopentanoate => (R)-2,3-Dihydroxy-3-methylpentanoate. (R)-2,3-Dihydroxy-3-methylpentanoate + NADP+ <=> (R)-3-Hydroxy-3-methyl-2-oxopentanoate + NADPH + H+ (R05068, EC 1.1.1.86). Catalysed by ketol-acid reductoisomerase: ilvC.
(9) (R)-2,3-Dihydroxy-3-methylpentanoate => (S)-3-Methyl-2-oxopentanoic acid. (R)-2,3-Dihydroxy-3-methylpentanoate <=> (S)-3-Methyl-2-oxopentanoic acid + H2O (R05070, EC 4.2.1.9). Catalysed by dihydroxy-acid dehydratase: ilvD.
(10) (S)-3-Methyl-2-oxopentanoic acid <=> L-Isoleucine. L-Isoleucine + 2-Oxoglutarate <=> (S)-3-Methyl-2-oxopentanoic acid + L-Glutamate (R02199, EC 2.6.1.42). Catalysed by branched-chain amino acid aminotransferase: ilvE.

Citrate cycle, first carbon oxidation, oxaloacetate => 2-oxoglutarate (module M00010, complete in this genome):
(1) Oxaloacetate + Acetyl-CoA => Citrate. Citrate + CoA <=> Acetyl-CoA + H2O + Oxaloacetate (R00351, EC 2.3.3.1, 2.3.3.5). Catalysed by citrate synthase: gltA (ASN_3798); 2-methylcitrate synthase: prpC (ASN_1664).
(2) Citrate => Isocitrate. Citrate <=> cis-Aconitate + H2O (R01325, EC 4.2.1.3). Catalysed by aconitate hydratase: acnA (ASN_1227); aconitate hydratase 2 / 2-methylisocitrate dehydratase: ASN_3258. Then: Isocitrate <=> cis-Aconitate + H2O (R01900, EC 4.2.1.3). Catalysed by aconitate hydratase: acnA; aconitate hydratase 2 / 2-methylisocitrate dehydratase: ASN_3258. Alternatively: Citrate <=> Isocitrate (R01324, EC 4.2.1.3). Catalysed by aconitate hydratase: acnA; aconitate hydratase 2 / 2-methylisocitrate dehydratase: ASN_3258.
(3) Isocitrate => 2-Oxoglutarate. Isocitrate + NADP+ <=> Oxalosuccinate + NADPH + H+ (R01899, EC 1.1.1.42). Catalysed by isocitrate dehydrogenase: icd (ASN_2819). Then: Oxalosuccinate <=> 2-Oxoglutarate + CO2 (R00268, EC 1.1.1.42). Catalysed by isocitrate dehydrogenase: icd. Alternatively: Isocitrate + NADP+ <=> 2-Oxoglutarate + CO2 + NADPH + H+ (R00267, EC 1.1.1.42). Catalysed by isocitrate dehydrogenase: icd. Alternatively: Isocitrate + NAD+ <=> 2-Oxoglutarate + CO2 + NADH + H+ (R00709, EC 1.1.1.41). Catalysed by isocitrate dehydrogenase (NAD+): icd1 (ASN_91).

Ornithine biosynthesis, glutamate => ornithine (module M00028, complete in this genome):
(1) L-Glutamate => N-Acetyl-L-glutamate. Acetyl-CoA + L-Glutamate <=> CoA + N-Acetyl-L-glutamate (R00259, EC 2.3.1.1). Catalysed by glutamate N-acetyltransferase / amino-acid N-acetyltransferase: argJ (ASN_1690).
(2) N-Acetyl-L-glutamate => N-Acetyl-L-glutamate 5-phosphate. ATP + N-Acetyl-L-glutamate <=> ADP + N-Acetyl-L-glutamate 5-phosphate (R02649, EC 2.7.2.8). Catalysed by acetylglutamate kinase: argB (ASN_2873).
(3) N-Acetyl-L-glutamate 5-phosphate => N-Acetyl-L-glutamate 5-semialdehyde. N-Acetyl-L-glutamate 5-semialdehyde + Orthophosphate + NADP+ <=> N-Acetyl-L-glutamate 5-phosphate + NADPH + H+ (R03443, EC 1.2.1.38). Catalysed by N-acetyl-gamma-glutamyl-phosphate reductase: argC (ASN_1929).
(4) N-Acetyl-L-glutamate 5-semialdehyde => N-Acetylornithine. N-Acetylornithine + 2-Oxoglutarate <=> N-Acetyl-L-glutamate 5-semialdehyde + L-Glutamate (R02283, EC 2.6.1.11). Catalysed by acetylornithine/N-succinyldiaminopimelate aminotransferase: argD (ASN_422).
(5) N-Acetylornithine => L-Ornithine. N-Acetylornithine + H2O <=> Acetate + L-Ornithine (R00669, EC 3.5.1.16). Catalysed by acetylornithine deacetylase: argE (ASN_1299). Alternatively: N-Acetylornithine + L-Glutamate <=> L-Ornithine + N-Acetyl-L-glutamate (R02282, EC 2.3.1.35). Catalysed by glutamate N-acetyltransferase / amino-acid N-acetyltransferase: argJ.

Leucine biosynthesis, 2-oxoisovalerate => 2-oxoisocaproate (module M00432, complete in this genome):
(1) 3-Methyl-2-oxobutanoic acid + Acetyl-CoA => alpha-Isopropylmalate. alpha-Isopropylmalate + CoA <=> Acetyl-CoA + 3-Methyl-2-oxobutanoic acid + H2O (R01213, EC 2.3.3.13). Catalysed by 2-isopropylmalate synthase: leuA (ASN_1526).
(2) alpha-Isopropylmalate => (2R,3S)-3-Isopropylmalate. alpha-Isopropylmalate <=> 2-Isopropylmaleate + H2O (R03968, EC 4.2.1.33). Catalysed by 3-isopropylmalate/(R)-2-methylmalate dehydratase large subunit: leuC (ASN_3011); 3-isopropylmalate/(R)-2-methylmalate dehydratase small subunit: leuD (ASN_3012). Then: (2R,3S)-3-Isopropylmalate <=> 2-Isopropylmaleate + H2O (R04001, EC 4.2.1.33). Catalysed by 3-isopropylmalate/(R)-2-methylmalate dehydratase large subunit: leuC; 3-isopropylmalate/(R)-2-methylmalate dehydratase small subunit: leuD.
(3) (2R,3S)-3-Isopropylmalate => 4-Methyl-2-oxopentanoate. (2R,3S)-3-Isopropylmalate + NAD+ <=> (2S)-2-Isopropyl-3-oxosuccinate + NADH + H+ (R04426, EC 1.1.1.85). Catalysed by 3-isopropylmalate dehydrogenase: leuB (ASN_3013). Then: 4-Methyl-2-oxopentanoate + CO2 <=> (2S)-2-Isopropyl-3-oxosuccinate (R01652). Non-enzymatic.

Pyruvate oxidation, pyruvate => acetyl-CoA (module M00307, complete in this genome):
(1) Pyruvate + Thiamin diphosphate => 2-(alpha-Hydroxyethyl)thiamine diphosphate. Pyruvate + Thiamin diphosphate <=> 2-(alpha-Hydroxyethyl)thiamine diphosphate + CO2 (R00014, EC 1.2.4.1, 2.2.1.6). Catalysed by pyruvate dehydrogenase E1 component subunit alpha: pdhA (ASN_3631); pyruvate dehydrogenase E1 component subunit beta: pdhB (ASN_3632); acetolactate synthase I/II/III large subunit: alsS, ASN_2110, ASN_638; acetolactate synthase I/III small subunit: ilvH.
(2) 2-(alpha-Hydroxyethyl)thiamine diphosphate + Enzyme N6-(lipoyl)lysine <=> [Dihydrolipoyllysine-residue acetyltransferase] S-acetyldihydrolipoyllysine + Thiamin diphosphate (R03270, EC 1.2.4.1). Catalysed by pyruvate dehydrogenase E1 component subunit alpha: pdhA; pyruvate dehydrogenase E1 component subunit beta: pdhB.
(3) [Dihydrolipoyllysine-residue acetyltransferase] S-acetyldihydrolipoyllysine => Acetyl-CoA + Enzyme N6-(dihydrolipoyl)lysine. Acetyl-CoA + Enzyme N6-(dihydrolipoyl)lysine <=> CoA + [Dihydrolipoyllysine-residue acetyltransferase] S-acetyldihydrolipoyllysine (R02569, EC 2.3.1.12). Catalysed by pyruvate dehydrogenase E2 component (dihydrolipoyllysine-residue acetyltransferase): acoC (ASN_2777), pdhC (ASN_3633).
Alternative to steps 1-3: Pyruvate => Acetyl-CoA. Pyruvate + CoA + NAD+ <=> Acetyl-CoA + CO2 + NADH + H+ (R00209, EC 1.2.1.104). Catalysed by pyruvate dehydrogenase E1 component subunit alpha: pdhA; pyruvate dehydrogenase E1 component subunit beta: pdhB; dihydrolipoyl dehydrogenase: pdhD (ASN_3634), sucC (ASN_381); pyruvate dehydrogenase E2 component (dihydrolipoyllysine-residue acetyltransferase): acoC, pdhC. Alternatively: 2 Reduced ferredoxin + Acetyl-CoA + CO2 + 2 H+ <=> 2 Oxidized ferredoxin + Pyruvate + CoA (R01196, EC 1.2.7.1). Catalysed by pyruvate-ferredoxin/flavodoxin oxidoreductase: porA (ASN_2513). Alternatively: Pyruvate + CoA + Oxidized flavodoxin <=> Acetyl-CoA + CO2 + Reduced flavodoxin (R10866, EC 1.2.8.1). Catalysed by pyruvate-ferredoxin/flavodoxin oxidoreductase: porA.
(4) Enzyme N6-(dihydrolipoyl)lysine => Enzyme N6-(lipoyl)lysine. Enzyme N6-(dihydrolipoyl)lysine + NAD+ <=> Enzyme N6-(lipoyl)lysine + NADH + H+ (R07618, EC 1.8.1.4). Catalysed by dihydrolipoyl dehydrogenase: pdhD, sucC.

Isoleucine biosynthesis, pyruvate => 2-oxobutanoate (module M00535, partly present):
(1) Pyruvate => (R)-2-Methylmalate. Reaction R07399. No gene is listed for this step.
(2) (R)-2-Methylmalate => 2-Methylmaleate. (R)-2-Methylmalate <=> 2-Methylmaleate + H2O (R03896, EC 4.2.1.35). Catalysed by 3-isopropylmalate/(R)-2-methylmalate dehydratase large subunit: leuC; 3-isopropylmalate/(R)-2-methylmalate dehydratase small subunit: leuD.
(3) 2-Methylmaleate => D-erythro-3-Methylmalate. 2-Methylmaleate + H2O <=> D-erythro-3-Methylmalate (R03898, EC 4.2.1.35). Catalysed by 3-isopropylmalate/(R)-2-methylmalate dehydratase large subunit: leuC; 3-isopropylmalate/(R)-2-methylmalate dehydratase small subunit: leuD.
(4) D-erythro-3-Methylmalate => 2-Oxobutanoate. 2-Oxobutanoate + CO2 + NADH + H+ <=> D-erythro-3-Methylmalate + NAD+ (R00994, EC 1.1.1.85). Catalysed by 3-isopropylmalate dehydrogenase: leuB.

Further reactions:
L-Aspartate => 4-Phospho-L-aspartate. ATP + L-Aspartate <=> ADP + 4-Phospho-L-aspartate (R00480, EC 2.7.2.4). Catalysed by aspartate kinase: lysC (ASN_3732).
4-Phospho-L-aspartate => L-Aspartate 4-semialdehyde. L-Aspartate 4-semialdehyde + Orthophosphate + NADP+ <=> 4-Phospho-L-aspartate + NADPH + H+ (R02291, EC 1.2.1.11). Catalysed by aspartate-semialdehyde dehydrogenase: asd (ASN_1597).
Links 2-Oxoglutarate + L-Phenylalanine and L-Glutamate + Phenylpyruvate. L-Phenylalanine + 2-Oxoglutarate <=> Phenylpyruvate + L-Glutamate (R00694, EC 2.6.1.1). Catalysed by aspartate aminotransferase: aatA (ASN_3275), aatA (ASN_689), aatA (ASN_690); aspartate aminotransferase: tatA (ASN_1331).
Links 2-Oxoglutarate + L-Tyrosine and L-Glutamate + 3-(4-Hydroxyphenyl)pyruvate. L-Tyrosine + 2-Oxoglutarate <=> 3-(4-Hydroxyphenyl)pyruvate + L-Glutamate (R00734, EC 2.6.1.1). Catalysed by aspartate aminotransferase: aatA; aspartate aminotransferase: tatA.
2-Oxoglutarate => Succinyl-CoA. 2-Oxoglutarate + CoA + NAD+ <=> Succinyl-CoA + CO2 + NADH + H+ (R08549, EC 1.2.1.105). Catalysed by 2-oxoglutarate dehydrogenase E1 component: sucA (ASN_383); dihydrolipoyl dehydrogenase: pdhD, sucC; 2-oxoglutarate dehydrogenase E2 component (dihydrolipoamide succinyltransferase): sucB (ASN_382).
2-Oxoadipate => Glutaryl-CoA. 2-Oxoadipate + CoA + NAD+ <=> Glutaryl-CoA + CO2 + NADH + H+ (R01933, EC 1.2.1.-). Catalysed by dihydrolipoyl dehydrogenase: pdhD, sucC; 2-oxoglutarate dehydrogenase E2 component (dihydrolipoamide succinyltransferase): sucB.
(S)-2-Acetolactate => (R)-Acetoin. (S)-2-Acetolactate <=> (R)-Acetoin + CO2 (R02948, EC 4.1.1.5). Catalysed by acetolactate decarboxylase: budA (ASN_2039).
3-Methyl-2-oxobutanoic acid => 2-Methylpropanoyl-CoA. 3-Methyl-2-oxobutanoic acid + CoA + NAD+ <=> 2-Methylpropanoyl-CoA + CO2 + NADH + H+ (R01210, EC 1.2.1.25). Catalysed by dihydrolipoyl dehydrogenase: pdhD, sucC.
2-Oxobutanoate <=> (S)-2-Aminobutanoate. (S)-2-Aminobutanoate + 2-Oxoglutarate <=> 2-Oxobutanoate + L-Glutamate (R10991, EC 2.6.1.42). Catalysed by branched-chain amino acid aminotransferase: ilvE.
(S)-3-Methyl-2-oxopentanoic acid => (S)-2-Methylbutanoyl-CoA. (S)-3-Methyl-2-oxopentanoic acid + CoA + NAD+ <=> (S)-2-Methylbutanoyl-CoA + CO2 + NADH + H+ (R03171, EC 1.2.1.25). Catalysed by dihydrolipoyl dehydrogenase: pdhD, sucC.
Oxaloacetate <=> L-Aspartate. L-Aspartate + 2-Oxoglutarate <=> Oxaloacetate + L-Glutamate (R00355, EC 2.6.1.1). Catalysed by aspartate aminotransferase: aatA; aspartate aminotransferase: tatA.
alpha-Isopropylmalate => (2R,3S)-3-Isopropylmalate. (2R,3S)-3-Isopropylmalate <=> alpha-Isopropylmalate (R10170, EC 4.2.1.33). Catalysed by 3-isopropylmalate/(R)-2-methylmalate dehydratase large subunit: leuC; 3-isopropylmalate/(R)-2-methylmalate dehydratase small subunit: leuD.
(2R,3S)-3-Isopropylmalate => 4-Methyl-2-oxopentanoate. (2R,3S)-3-Isopropylmalate + NAD+ <=> 4-Methyl-2-oxopentanoate + CO2 + NADH + H+ (R10052, EC 1.1.1.85). Catalysed by 3-isopropylmalate dehydrogenase: leuB.
4-Methyl-2-oxopentanoate <=> L-Leucine. L-Leucine + 2-Oxoglutarate <=> 4-Methyl-2-oxopentanoate + L-Glutamate (R01090, EC 2.6.1.42). Catalysed by branched-chain amino acid aminotransferase: ilvE.
4-Methyl-2-oxopentanoate => 3-Methylbutanoyl-CoA. 4-Methyl-2-oxopentanoate + CoA + NAD+ <=> 3-Methylbutanoyl-CoA + CO2 + NADH + H+ (R01651, EC 1.2.1.25). Catalysed by dihydrolipoyl dehydrogenase: pdhD, sucC.
2-(2'-Methylthio)ethylmalic acid <=> 3-(2'-Methylthio)ethylmalic acid (R08620, EC 4.2.1.170). Catalysed by 3-isopropylmalate/(R)-2-methylmalate dehydratase large subunit: leuC.
Links 2-Oxo-5-methylthiopentanoic acid and Homomethionine. 2-Oxo-5-methylthiopentanoic acid + L-Amino acid <=> Homomethionine + 2-Oxo acid (R08622, EC 2.6.1.-). Catalysed by branched-chain amino acid aminotransferase: ilvE.
2-(3'-Methylthio)propylmalic acid <=> 3-(3'-Methylthio)propylmalic acid (R08624, EC 4.2.1.170). Catalysed by 3-isopropylmalate/(R)-2-methylmalate dehydratase large subunit: leuC.
Links 2-Oxo-6-methylthiohexanoic acid and Dihomomethionine. 2-Oxo-6-methylthiohexanoic acid + L-Amino acid <=> Dihomomethionine + 2-Oxo acid (R08626, EC 2.6.1.-). Catalysed by branched-chain amino acid aminotransferase: ilvE.
2-(4'-Methylthio)butylmalic acid <=> 3-(4'-Methylthio)butylmalic acid (R08628, EC 4.2.1.170). Catalysed by 3-isopropylmalate/(R)-2-methylmalate dehydratase large subunit: leuC.
2-(5'-Methylthio)pentylmalic acid <=> 3-(5'-Methylthio)pentylmalic acid (R08634, EC 4.2.1.170). Catalysed by 3-isopropylmalate/(R)-2-methylmalate dehydratase large subunit: leuC.
2-(6'-Methylthio)hexylmalic acid <=> 3-(6'-Methylthio)hexylmalic acid (R08641, EC 4.2.1.170). Catalysed by 3-isopropylmalate/(R)-2-methylmalate dehydratase large subunit: leuC.
2-(7'-Methylthio)heptylmalic acid <=> 3-(7'-Methylthio)heptylmalic acid (R08645, EC 4.2.1.170). Catalysed by 3-isopropylmalate/(R)-2-methylmalate dehydratase large subunit: leuC.

Modules complete in this genome:
Valine/isoleucine biosynthesis, pyruvate => valine / 2-oxobutanoate => isoleucine (M00019)
Ornithine biosynthesis, glutamate => ornithine (M00028)
Citrate cycle, first carbon oxidation, oxaloacetate => 2-oxoglutarate (M00010)
Citrate cycle, second carbon oxidation, 2-oxoglutarate => oxaloacetate (M00011)
Leucine biosynthesis, 2-oxoisovalerate => 2-oxoisocaproate (M00432)
Pyruvate oxidation, pyruvate => acetyl-CoA (M00307)
